Roseibacterium-elongatum (paromita98/RECONSTRUCTION-OF-GENOME-SCALE-METABOLIC-MODEL): glucosinolate biosynthesis from homomethionine
Organism: Roseicyclus elongatus
7 reactions and 2 genes.

reaction | equation | compartment | EC | gene rule | PMID
rxn00566_c0: L-Cysteine hydrogen-sulfide-lyase (deaminating; pyruvate-forming) | H2O + L-Cysteine => H+ + Pyruvate + NH3 + H2S | cytosol | 4.4.1.1, 4.2.1.15 | NZ_CP004372_1_2791937_2793049 or NZ_CP004372_1_3194951_3193794 | -
rxn01735_c0: L-Cystine L-Cysteine-lyase (deaminating) | H2O + L-Cystine <=> Pyruvate + NH3 + Thiocysteine | cytosol | 4.4.1.1, 4.2.1.15 | NZ_CP004372_1_2791937_2793049 or NZ_CP004372_1_3194951_3193794 | -
rxn00950_c0: Cystathionine L-homocysteine-lyase (deaminating) | H2O + Cystathionine => Pyruvate + NH3 + Homocysteine | cytosol | 4.4.1.13, 4.4.1.6, 4.4.1.8 | - | -
rxn03379_c0: Selenocystathionine L-homocysteine-lyase (deaminating) | H2O + Selenocystathionine => Pyruvate + NH3 + Selenohomocysteine | cytosol | 4.4.1.13, 4.4.1.6, 4.4.1.8 | - | -
rxn06282_c0: S-Alkyl-L-cysteine alkylthiol-lyase (deaminating) | H2O + H+ + S-Alkyl-L-cysteine => Pyruvate + NH3 + Alkyl thiol | cytosol | 4.4.1.13, 4.4.1.6, 4.4.1.8 | - | -
rxn06404_c0: RS-CH2-CH(NH3+)COO- thiol-lyase (deaminating) | H2O + H+ + S-Aryl-L-cysteine => Pyruvate + NH3 + RSH | cytosol | 4.4.1.13, 4.4.1.6, 4.4.1.8 | - | -
rxn15166_c0: L-cystathionine L-homocysteine-lyase (deaminating; pyruvate-forming) | H2O + (2R)-2-azaniumyl-4-{[(2R)-2-azaniumyl-2-carboxylatoethyl]sulfanyl}butanoate => Pyruvate + NH3 + Homocysteine | cytosol | 4.4.1.13, 4.4.1.6, 4.4.1.8 | - | -

Genes: NZ_CP004372_1_2791937_2793049, NZ_CP004372_1_3194951_3193794